Oxidative Phosphorylation in Paenibacillus mucilaginosus 3016
Subsystem of KBase model GCF_000250655.1, a genome-scale metabolic model of Paenibacillus mucilaginosus 3016. It holds 10 reactions and 24 genes.
The model file names no subsystems; reactions are grouped by the subsystem or pathway that their identifiers have in BiGG, VMH, KEGG or MetaCyc, so a group may be only a fragment of its pathway.

1. hydrogenase (ubiquinone-8: 2 protons) (rxn10118_c0), EC 1.18.99.1
   2 H+ [cytosol] + H2 [cytosol] + Ubiquinone-8 [cytosol] => 2 H+ [extracellular space] + Ubiquinol-8 [cytosol]
   Genes: PM3016_RS03145

2. succinate dehyrdogenase (rxn10126_c0)
   FADH2 + Ubiquinone-8 => FAD + H+ + Ubiquinol-8  (cytosol)
   Genes: (PM3016_RS05965 and PM3016_RS05960 and PM3016_RS30270 and PM3016_RS19400) or PM3016_RS05955

3. quinone reductase (rxn08976_c0), EC 1.6.5.2, 1.6.5.3
   NADH + H+ + 2-Demethylmenaquinone 8 => NAD + 2-Demethylmenaquinol 8  (cytosol)
   Genes: PM3016_RS18890 and PM3016_RS05885 and PM3016_RS36085 and PM3016_RS05850

4. lactate oxidation (rxn08792_c0), EC 1.1.2.3
   L-Lactate + Ubiquinone-8 => Pyruvate + Ubiquinol-8  (cytosol)
   Genes: PM3016_RS22810 and PM3016_RS05595

5. Nitrate reductase (Ubiquinol-8) (rxn10120_c0), EC 1.7.99.4
   2 H+ [cytosol] + Nitrate [cytosol] + Ubiquinol-8 [cytosol] => H2O [cytosol] + 2 H+ [extracellular space] + Nitrite [cytosol] + Ubiquinone-8 [cytosol]
   Genes: PM3016_RS29455 and PM3016_RS03960 and PM3016_RS08785

6. Nitrate reductase (Menaquinol-8) (rxn10121_c0)
   2 H+ [cytosol] + Nitrate [cytosol] + Menaquinol 8 [cytosol] <=> H2O [cytosol] + 2 H+ [extracellular space] + Nitrite [cytosol] + Menaquinone 8 [cytosol]
   Genes: (PM3016_RS08875 and PM3016_RS27400 and PM3016_RS03085) or (PM3016_RS29455 and PM3016_RS03960 and PM3016_RS08785)

7. NADH dehydrogenase (menaquinone-8 & 0 protons) (rxn08971_c0), EC 1.6.5.3
   NADH + H+ + Menaquinone 8 => NAD + Menaquinol 8  (cytosol)
   Genes: PM3016_RS18890 and PM3016_RS05885 and PM3016_RS36085 and PM3016_RS05850

8. cytochrome oxidase bd (menaquinol-8: 2 protons) (rxn10806_c0)
   0.5 O2 [cytosol] + 2 H+ [cytosol] + Menaquinol 8 [cytosol] => H2O [cytosol] + 2 H+ [extracellular space] + Menaquinone 8 [cytosol]
   Genes: PM3016_RS33035 or PM3016_RS03145 or PM3016_RS33025 or PM3016_RS03140 or PM3016_RS05955 or PM3016_RS33020 or PM3016_RS33030

9. glycerol-3-phosphate dehydrogenase (menaquinone-8) (rxn08557_c0), EC 1.1.99.5
   Glycerol-3-phosphate + Menaquinone 8 => Glycerone-phosphate + Menaquinol 8  (cytosol)
   Genes: PM3016_RS36045

10. L-Lactate dehydrogenase (menaquinone) (rxn08793_c0), EC 1.1.2.3
   L-Lactate + Menaquinone 8 => Pyruvate + Menaquinol 8  (cytosol)
   Genes: PM3016_RS22810 and PM3016_RS05595